One subsystem of Path2Models BMID000000141247, a genome-scale metabolic model of Cupriavidus necator (strain ATCC 17699 / H16 / DSM 428 / Stanier 337): 1 reaction and 1 gene.
The model assigns no subsystems; reactions are grouped by the KEGG pathway of their KEGG reaction, so a group may be only a fragment of its pathway. Arrows are two-way because the pipeline did not curate directions.

1. GDPmannose:dolichyl-phosphate O-beta-D-mannosyltransferase, EC 2.4.1.83
   H(+) + GDP-alpha-D-mannose + Dolichyl phosphate <=> Dolichyl phosphate D-mannose + GDP(2-)  (intracellular)
   Genes: H16_A2894
   KEGG R01009

Subsystem: N-Glycan biosynthesis